One subsystem of AGORA2 Salmonella enterica subsp enterica serovar Montevideo str 556152, a genome-scale metabolic model of Salmonella enterica subsp enterica serovar Montevideo str 556152, version 2.01: 181 reactions and 3 genes.

1. 1-hydroxy S-ibuprofen beta-glucuronidase
   1-hydroxy S-ibuprofen-glucuronide + Water => 1-hydroxy S-ibuprofen + D-glucuronate + proton  (cytosol)
   Genes: 871586.3.1658_56.peg

2. 1-OH-midazolam-glucuronide beta-glucuronidase
   1-OH-midazolam-glucuronide + Water => 1-OH-midazolam + D-glucuronate  (cytosol)
   Genes: 871586.3.1658_56.peg

3. 2-hydroxy-atorvastatin-acyl-glucuronide beta-glucuronidase
   2-hydroxy-atorvastatin-acyl-glucuronide + Water => 2-hydroxy-atorvastatin-acid / ortho-hydroxy-atorvastatin acid + D-glucuronate + proton  (cytosol)
   Genes: 871586.3.1658_56.peg

4. 2-hydroxy-atorvastatin-lactone-glucuronide beta-glucuronidase
   2-hydroxy-atorvastatin-lactone-glucuronide + Water => 2-hydroxy-atorvastatin-lactone / ortho-hydroxy-atorvastatin lactone + D-glucuronate  (cytosol)
   Genes: 871586.3.1658_56.peg

5. 2-hydroxy-S-ibuprofen beta-glucuronidase
   2-hydroxy S-ibuprofen-glucuronide + Water => 2-hydroxy-S-ibuprofen + D-glucuronate + proton  (cytosol)
   Genes: 871586.3.1658_56.peg

6. 2-Hydroxy Carbamazepine Glucuronide beta-glucuronidase
   2-Hydroxy Carbamazepine Glucuronide + Water => 2-Hydroxycarbamazepine + D-glucuronate  (cytosol)
   Genes: 871586.3.1658_56.peg

7. 2-Hydroxymetronidazole Glucuronide beta-glucuronidase
   2-Hydroxymetronidazole Glucuronide + Water => 2-Hydroxymetronidazole + D-glucuronate  (cytosol)
   Genes: 871586.3.1658_56.peg

8. 3-hydroxy S-ibuprofen beta-glucuronidase
   3-hydroxy S-ibuprofen-glucuronide + Water => 3-hydroxy S-ibuprofen + D-glucuronate + proton  (cytosol)
   Genes: 871586.3.1658_56.peg

9. 3-Hydroxy Carbamazepine Glucuronide beta-glucuronidase
   3-Hydroxy Carbamazepine Glucuronide + Water => 3-Hydroxycarbamazepine + D-glucuronate  (cytosol)
   Genes: 871586.3.1658_56.peg

10. 3-Hydroxydesloratadine Glucuronide beta-glucuronidase
   3-Hydroxydesloratadine Glucuronide + Water => 3-Hydroxydesloratadine + D-glucuronate  (cytosol)
   Genes: 871586.3.1658_56.peg

11. 3-Hydroxy N-Desethylamiodarone Glucuronide (3-Hydroxy_MDEA_Glc) (M15) beta-glucuronidase
   3-Hydroxy N-Desethylamiodarone Glucuronide (3-Hydroxy_MDEA_Glc) (M15) + Water => 3-Hydroxy N-Desethylamiodarone (3-Hydroxy_MDEA) (M8) + D-glucuronate  (cytosol)
   Genes: 871586.3.1658_56.peg

12. 3-Hydroxymorphinan O-Glucuronide beta-glucuronidase
   3-Hydroxymorphinan O-Glucuronide + Water => 3-Hydroxymorphinan + D-glucuronate  (cytosol)
   Genes: 871586.3.1658_56.peg

13. 4-Dehydroxytempol 1-O-Glucuronide beta-glucuronidase
   4-Dehydroxytempol 1-O-Glucuronide + Water => 4-Dehydroxytempol + D-glucuronate + proton  (cytosol)
   Genes: 871586.3.1658_56.peg

14. 4-OH-midazolam-glucuronide beta-glucuronidase
   4-OH-midazolam-glucuronide + Water => 4-OH-midazolam + D-glucuronate  (cytosol)
   Genes: 871586.3.1658_56.peg

15. 4-Hydroxydiclofenac Glucuronide beta-glucuronidase
   4-Hydroxydiclofenac Glucuronide + Water => 4-Hydroxydiclofenac + D-glucuronate + proton  (cytosol)
   Genes: 871586.3.1658_56.peg

16. 4-Hydroxybenzyl Ketoprofen Glucuronide beta-glucuronidase
   4-Hydroxybenzyl Ketoprofen Glucuronide + Water => 4-Hydroxybenzyl Ketoprofen + D-glucuronate + proton  (cytosol)
   Genes: 871586.3.1658_56.peg

17. 4-Hydroxy Levamisole Glucuronide beta-glucuronidase
   4-Hydroxy Levamisole Glucuronide + Water => 4-Hydroxy Levamisole (M1) + D-glucuronate  (cytosol)
   Genes: 871586.3.1658_56.peg

18. 4-Hydroxymethamphetamine Glucuronide beta-glucuronidase
   4-Hydroxymethamphetamine Glucuronide + Water => 4-Hydroxymethamphetamine + D-glucuronate + proton  (cytosol)
   Genes: 871586.3.1658_56.peg

19. 4-Hydroxypropranolol Glucuronide beta-glucuronidase
   4-Hydroxypropranolol Glucuronide + Water => 4-Hydroxypropanolol + D-glucuronate  (cytosol)
   Genes: 871586.3.1658_56.peg

20. 4-Hydroxy Triazolam Glucuronide beta-glucuronidase
   4-Hydroxy Triazolam Glucuronide + Water => 4-Hydroxytriazolam + D-glucuronate  (cytosol)
   Genes: 871586.3.1658_56.peg

21. 4-Hydroxyvoriconazole Glucuronide beta-glucuronidase
   4-Hydroxyvoriconazole Glucuronide + Water => 4-Hydroxyvoriconazole + D-glucuronate + proton  (cytosol)
   Genes: 871586.3.1658_56.peg

22. Dihydrouracil Dehydrogenase (NADP) (5,6-dihydro-fluorouracil)
   5,6-Dihydro-5-fluorouracil + Nicotinamide adenine dinucleotide phosphate <=> 5-Fluorouracil + proton + Nicotinamide adenine dinucleotide phosphate - reduced  (cytosol)
   Genes: 871586.3.690_36.peg

23. 5-hydroxy-fluvastatin-glucuronide beta-glucuronidase
   5-hydroxy-fluvastatin-glucuronide + Water => 5-hydroxy-fluvastatin + D-glucuronate  (cytosol)
   Genes: 871586.3.1658_56.peg

24. 5-Hydroxy-Sulfapyridine-O-Glucuronide beta-glucuronidase
   5-Hydroxy-Sulfapyridine-O-Glucuronide + Water => 5-Hydroxy-Sulfapyridine + D-glucuronate + proton  (cytosol)
   Genes: 871586.3.1658_56.peg

25. 6-beta-OH-gliclazide-glucuronide beta-glucuronidase
   6-beta-OH-gliclazide-glucuronide + Water => 6-beta-OH-gliclazide + D-glucuronate  (cytosol)
   Genes: 871586.3.1658_56.peg

26. 6-hydroxy-fluvastatin-glucuronide beta-glucuronidase
   6-hydroxy-fluvastatin-glucuronide + Water => 6-hydroxy-fluvastatin + D-glucuronate  (cytosol)
   Genes: 871586.3.1658_56.peg

27. 7-beta-OH-gliclazide beta-glucuronidase
   7-beta-OH-gliclazide-glucuronide + Water => 7-beta-OH-gliclazide + D-glucuronate  (cytosol)
   Genes: 871586.3.1658_56.peg

28. 7-hydroxy-Efavirenz Glucuronide beta-glucuronidase
   7-hydroxy-Efavirenz Glucuronide + Water => 7-hydroxy-Efavirenz + D-glucuronate + proton  (cytosol)
   Genes: 871586.3.1658_56.peg

29. 8 14-Dihydroxyefavirenz Glucuronide beta-glucuronidase
   8,14-Dihydroxyefavirenz Glucuronide + Water => 8,14-Dihydroxyefavirenz + D-glucuronate + proton  (cytosol)
   Genes: 871586.3.1658_56.peg

30. 8-hydroxy-Efavirenz Glucuronide beta-glucuronidase
   8-hydroxy-Efavirenz Glucuronide + Water => 8-hydroxy-Efavirenz + D-glucuronate + proton  (cytosol)
   Genes: 871586.3.1658_56.peg

31. Acetaminophen glucuronide beta-glucuronidase
   Acetaminophen glucuronide + Water => acetaminophen/ paracetamol + D-glucuronate  (cytosol)
   Genes: 871586.3.1658_56.peg

32. Acetaminophen Glucuronide beta-glucuronidase
   Acetaminophen Glucuronide + Water => acetaminophen/ paracetamol + D-glucuronate  (cytosol)
   Genes: 871586.3.1658_56.peg

33. Acetyl 4-Aminobenzoylglycine Glucuronide beta-glucuronidase
   Acetyl 4-Aminobenzoylglycine Glucuronide + Water => Acetyl 4-Aminobenzoylglycine + D-glucuronate  (cytosol)
   Genes: 871586.3.1658_56.peg

34. 4-Hydroxyalprazolam Glucuronide beta-glucuronidase
   4-Hydroxyalprazolam Glucuronide + Water => 4-Hydroxyalprazolam + D-glucuronate  (cytosol)
   Genes: 871586.3.1658_56.peg

35. Alpha-Hydroxyalprazolam Glucuronide beta-glucuronidase
   Alpha-Hydroxyalprazolam Glucuronide + Water => Alpha-Hydroxyalprazolam + D-glucuronate  (cytosol)
   Genes: 871586.3.1658_56.peg

36. Desmethylalfentanil Glucuronide (AM14 Glucuronide) beta-glucuronidase
   Desmethylalfentanil Glucuronide (AM14 Glucuronide) + Water => Desmethylalfentanil (AM14) + D-glucuronate + proton  (cytosol)
   Genes: 871586.3.1658_56.peg

37. AM1c-glucuronide (cyclosporine) beta-glucuronidase
   AM1c-glucuronide (cyclosporine) + Water => AM1c (cyclosporine) + D-glucuronate  (cytosol)
   Genes: 871586.3.1658_56.peg

38. N-(4-Hydroxyphenyl)Propanamide Glucuronide (AM5 Glucuronide) beta-glucuronidase
   N-(4-Hydroxyphenyl)Propanamide Glucuronide (AM5 Glucuronide) + Water => N-(4-Hydroxyphenyl)Propanamide (AM5) + D-glucuronate + proton  (cytosol)
   Genes: 871586.3.1658_56.peg

39. Desmethylnoralfentanil Glucuronide (AM6 Glucuronide) beta-glucuronidase
   Desmethylnoralfentanil Glucuronide (AM6 Glucuronide) + Water => Desmethylnoralfentanil (AM6) + D-glucuronate + proton  (cytosol)
   Genes: 871586.3.1658_56.peg

40. Carboxylamiodarone Glucuronide (M19) beta-glucuronidase
   Carboxylamiodarone Glucuronide (M19) + Water => Carboxylamiodarone (M12) + D-glucuronate + proton  (cytosol)
   Genes: 871586.3.1658_56.peg

41. Amiodarone Glucuronide (M16) beta-glucuronidase
   Amiodarone Glucuronide (M16) + Water => Amiodarone + D-glucuronate + proton  (cytosol)
   Genes: 871586.3.1658_56.peg

42. Amantadine M6 Glucuronide beta-glucuronidase
   Amantadine M6 Glucuronide + Water => Oxidation Product Of M3 M6 + D-glucuronate  (cytosol)
   Genes: 871586.3.1658_56.peg

43. 4-Aminobenzoylglycine Glucuronide beta-glucuronidase
   4-Aminobenzoylglycine Glucuronide + Water => 4-Aminobenzoylglycine + D-glucuronate  (cytosol)
   Genes: 871586.3.1658_56.peg

44. atorvastatin-acyl-glucuronide / G2 beta-glucuronidase
   atorvastatin-acyl-glucuronide / G2 => atorvastatin-lactone + D-glucuronate  (cytosol)
   Genes: 871586.3.1658_56.peg

45. atorvastatin-ether-glucuronide -G1 beta-glucuronidase
   atorvastatin-ether-glucuronide -G1 + 2 Water => atorvastatin-acid + 2 D-glucuronate  (cytosol)
   Genes: 871586.3.1658_56.peg

46. atorvastatin-lactone-ether-glucuronide / G3 beta-glucuronidase
   atorvastatin-lactone-ether-glucuronide / G3 + Water => atorvastatin-lactone + D-glucuronate  (cytosol)
   Genes: 871586.3.1658_56.peg

47. Bis-(P-Hydroxy-Phenyl)-Pyridyl-2-Methane Glucuronide beta-glucuronidase
   Bis-(P-Hydroxy-Phenyl)-Pyridyl-2-Methane Glucuronide + Water => (Bis-(P-Hydroxyphenyl)-Pyridyl-2-Methane + D-glucuronate + proton  (cytosol)
   Genes: 871586.3.1658_56.peg

48. BILR M10 beta-glucuronidase
   BILR M10 + Water => BILR 355 + D-glucuronate + proton  (cytosol)
   Genes: 871586.3.1658_56.peg

49. BILR M12 beta-glucuronidase
   BILR M12 + Water => BILR M7 + D-glucuronate + proton  (cytosol)
   Genes: 871586.3.1658_56.peg

50. BILR M15 beta-glucuronidase
   BILR M15 + Water => BILR M14 + D-glucuronate + proton  (cytosol)
   Genes: 871586.3.1658_56.peg

51. BILR M16 beta-glucuronidase
   BILR M16 + Water => BILR 355 + D-glucuronate + proton  (cytosol)
   Genes: 871586.3.1658_56.peg

52. Bosentan Glucuronide beta-glucuronidase
   Bosentan Glucuronide + Water => Bosentan + D-glucuronate + proton  (cytosol)
   Genes: 871586.3.1658_56.peg

53. Benzoic Acid Glucuronide beta-glucuronidase
   Benzoic Acid Glucuronide + Water => benzoate + D-glucuronate + proton  (cytosol)
   Genes: 871586.3.1658_56.peg

54. Chloramphenicol Microbiota nitroreduction, periplasmatic
   Chloramphenicol [periplasm] + proton [cytosol] + Nicotinamide adenine dinucleotide phosphate - reduced [cytosol] <=> Water [cytosol] + Nicotinamide adenine dinucleotide phosphate [cytosol] + Nitrosochloramphenicol [periplasm]

55. S-carboxy ibuprofen beta-glucuronidase
   S-carboxy ibuprofen glucuronide + Water => S-carboxy ibuprofen + D-glucuronate + proton  (cytosol)
   Genes: 871586.3.1658_56.peg

56. Carbamazepine Glucuronide beta-glucuronidase
   Carbamazepine Glucuronide + Water => Carbamazepine + D-glucuronate  (cytosol)
   Genes: 871586.3.1658_56.peg

57. Cytochrome Cbb3 oxidase (Ubiquinol), periplasmatic
   4 proton [cytosol] + 0.5 O2 [cytosol] + Ubiquinol-8 [cytosol] => Water [cytosol] + 4 proton [periplasm] + Ubiquinone-8 [cytosol]

58. CD6168 Glucuronide beta-glucuronidase
   CD6168 Glucuronide + Water => CD6168 + D-glucuronate + 2 proton  (cytosol)
   Genes: 871586.3.1658_56.peg

59. Chloramphenicol 3-Glucuronide beta-glucuronidase
   Chloramphenicol 3-Glucuronide + Water => Chloramphenicol + D-glucuronate  (cytosol)
   Genes: 871586.3.1658_56.peg

60. Carboxycelecoxib Glucuronide beta-glucuronidase
   Carboxycelecoxib Glucuronide + Water => Carboxycelecoxib + D-glucuronate + proton  (cytosol)
   Genes: 871586.3.1658_56.peg

61. Celecoxib Glucuronide beta-glucuronidase
   Celecoxib Glucuronide + Water => Celecoxib + D-glucuronate  (cytosol)
   Genes: 871586.3.1658_56.peg

62. Clopidogrel Acyl-Beta-D-Glucuronide beta-glucuronidase
   Clopidogrel Acyl-Beta-D-Glucuronide + Water => Clopidogrel Carboxylic Acid + D-glucuronate  (cytosol)
   Genes: 871586.3.1658_56.peg

63. cerivastatin-M1-glucuronide beta-glucuronidase
   cerivastatin-M1-glucuronide + Water => cerivastatin-M1 + D-glucuronate  (cytosol)
   Genes: 871586.3.1658_56.peg

64. cerivastatin-M23-glucuronide beta-glucuronidase
   cerivastatin-M23-glucuronide + Water => cerivastatin-M23 + D-glucuronate  (cytosol)
   Genes: 871586.3.1658_56.peg

65. Clonazepam Microbiota nitroreduction, periplasmatic
   Clonazepam [periplasm] + 3 proton [cytosol] + 3 Nicotinamide adenine dinucleotide phosphate - reduced [cytosol] <=> 7-Aminoclonazepam [periplasm] + 2 Water [cytosol] + 3 Nicotinamide adenine dinucleotide phosphate [cytosol]

66. Deaminated Amiodarone Glucuronide (M14) beta-glucuronidase
   Deaminated Amiodarone Glucuronide (M14) + Water => Deaminated Amiodarone (M5) + D-glucuronate  (cytosol)
   Genes: 871586.3.1658_56.peg

67. Diclofenac Acyl Glucuronide beta-glucuronidase
   Diclofenac Acyl Glucuronide + Water => Diclofenac + D-glucuronate + proton  (cytosol)
   Genes: 871586.3.1658_56.peg

68. Di-N-Desethylamiodarone Glucuronide Conjugate (DDEA_Glc) beta-glucuronidase
   Di-N-Desethylamiodarone Glucuronide Conjugate (DDEA_Glc) + Water => Di-N-Desethylamiodarone (DDEA) + D-glucuronate  (cytosol)
   Genes: 871586.3.1658_56.peg

69. Desmethylastemozole Glucuronide beta-glucuronidase
   Desmethylastemozole Glucuronide + Water => Desmethylastemizole + D-glucuronate  (cytosol)
   Genes: 871586.3.1658_56.peg

70. Digoxin 16-Glucuronide beta-glucuronidase
   Digoxin 16-Glucuronide + Water => Digoxin + D-glucuronate + proton  (cytosol)
   Genes: 871586.3.1658_56.peg

71. Deleobuvir Glucuronide beta-glucuronidase
   Deleobuvir Glucuronide + Water => Deleobuvir + D-glucuronate + 2 proton  (cytosol)
   Genes: 871586.3.1658_56.peg

72. Donepezil Metabolite M11 beta-glucuronidase
   Donepezil Metabolite M11 + Water => 6-O-Desmethyldonepezil + D-glucuronate  (cytosol)
   Genes: 871586.3.1658_56.peg

73. Donepezil Metabolite M12 beta-glucuronidase
   Donepezil Metabolite M12 + Water => 5-O-Desmethyl Donepezil + D-glucuronate  (cytosol)
   Genes: 871586.3.1658_56.peg

74. Donepezil Metabolite M13 beta-glucuronidase
   Donepezil Metabolite M13 + Water => Donepezil Metabolite M9 + D-glucuronate  (cytosol)
   Genes: 871586.3.1658_56.peg

75. Donepezil Metabolite M14 beta-glucuronidase
   Donepezil Metabolite M14 + Water => Donepezil Metabolite M9 + D-glucuronate  (cytosol)
   Genes: 871586.3.1658_56.peg

76. Etravarine Dihydroxylated Glucuronide beta-glucuronidase
   Etravarine Dihydroxylated Glucuronide + Water => Etravarine Dihydroxylated (M4, M5, M6) + D-glucuronate + proton  (cytosol)
   Genes: 871586.3.1658_56.peg

77. Dihydroxyvoriconazole Glucuronide beta-glucuronidase
   Dihydroxyvoriconazole Glucuronide + Water => Dihydroxyvoriconazole + D-glucuronate + proton  (cytosol)
   Genes: 871586.3.1658_56.peg

78. Dextrorphan O-Glucuronide beta-glucuronidase
   Dextrorphan O-Glucuronide + Water => Dextrorphan + D-glucuronate + proton  (cytosol)
   Genes: 871586.3.1658_56.peg

79. Efavirenz Glucuronide beta-glucuronidase
   Efavirenz Glucuronide + Water => Efavirenz + D-glucuronate + proton  (cytosol)
   Genes: 871586.3.1658_56.peg

80. Eltrombopag Glucuronide (M2) beta-glucuronidase
   Eltrombopag Glucuronide (M2) + Water => Eltrombopag + D-glucuronate + proton  (cytosol)
   Genes: 871586.3.1658_56.peg

81. Eltrombopag M4 (Glucuronide Conjugate) beta-glucuronidase
   Eltrombopag M4 (Glucuronide Conjugate) + Water => D-glucuronate + proton + Sb_Y (Intermediate Of M4)  (cytosol)
   Genes: 871586.3.1658_56.peg

82. Estradiol-17-glucuronide beta-glucuronidase
   17beta-estradiol 3-glucosiduronic acid + Water => Estradiol c + D-glucuronate + proton  (cytosol)
   Genes: 871586.3.1658_56.peg

83. Estriol-16-glucuronide beta-glucuronidase
   16-Glucuronide-estriol + Water => Estriol c + D-glucuronate + proton  (cytosol)
   Genes: 871586.3.1658_56.peg

84. Estrone-3-glucuronide beta-glucuronidase
   estrone 3-glucosiduronic acid + Water => Estrone cytosol + D-glucuronate + proton  (cytosol)
   Genes: 871586.3.1658_56.peg

85. Ezetimibe Glucuronide beta-glucuronidase
   Ezetimibe Glucuronide + Water => Ezetimibe + D-glucuronate  (cytosol)
   Genes: 871586.3.1658_56.peg

86. Cytosine Deaminase (5-Fluorocytosine)
   5-Fluorocytosine + Water + proton => 5-Fluorouracil + Ammonium  (cytosol)
   Genes: 871586.3.2956.peg

87. fluvstatin-glucuronide beta-glucuronidase
   fluvstatin-glucuronide + Water => fluvastatin + D-glucuronate  (cytosol)
   Genes: 871586.3.1658_56.peg

88. des-isopropyl-dihydro-fluvastatin-tetranor-glucuronide beta-glucuronidase
   des-isopropyl-dihydro-fluvastatin-tetranor-glucuronide + Water => des-isopropyl-dihydro-fluvastatin-tetranor + D-glucuronate  (cytosol)
   Genes: 871586.3.1658_56.peg

89. Galantamine Glucuronide beta-glucuronidase
   Galantamine Glucuronide + Water => D-glucuronate + Galantamine  (cytosol)
   Genes: 871586.3.1658_56.peg

90. Gemfibrozil 1-O-Beta-Glucuronide beta-glucuronidase
   Gemfibrozil 1-O-Beta-Glucuronide + Water => D-glucuronate + Gemfibrozil + proton  (cytosol)
   Genes: 871586.3.1658_56.peg

91. M3 Glucuronide beta-glucuronidase
   M3 Glucuronide + Water => D-glucuronate + Gemfibrozil M3 (Benzoic Acid Metabolite) + proton  (cytosol)
   Genes: 871586.3.1658_56.peg

92. M2 Glucuronide beta-glucuronidase
   M2 Glucuronide + Water => D-glucuronate + Gemfibrozil M2 (Benzyl Alcohol Metabolite) + proton  (cytosol)
   Genes: 871586.3.1658_56.peg

93. M1 Glucuronide beta-glucuronidase
   M1 Glucuronide + Water => D-glucuronate + Gemfibrozil M1 (4-Ring Hydroxylated Metabolite) + proton  (cytosol)
   Genes: 871586.3.1658_56.peg

94. glucuronide-thiomethyl-acetaminophen conjugate beta-glucuronidase
   glucuronide-thiomethyl-acetaminophen conjugate + Water => D-glucuronate + thiomethyl-conjugate-acetaminophen  (cytosol)
   Genes: 871586.3.1658_56.peg

95. H+/K+ Gastric/Non-Gastric P-ATPase And ABC ATPase, periplasmatic, EC 3.6.3.10, 3.6.3.12
   ATP [cytosol] + Water [cytosol] + potassium [periplasm] => ADP [cytosol] + proton [periplasm] + potassium [cytosol] + hydrogenphosphate [cytosol]

96. Hesperetin 3 7-Diglucuronide beta-glucuronidase
   Water + Hesperetin 3,7-Diglucuronide => D-glucuronate + Hesperetin 7-O-Glucuronide (Aglycone Of Hesperidin)  (cytosol)
   Genes: 871586.3.1658_56.peg

97. Hesperetin 7-O-Glucuronide (Aglycone Of Hesperidin) beta-glucuronidase
   Water + Hesperetin 7-O-Glucuronide (Aglycone Of Hesperidin) => D-glucuronate + Hesperetin  (cytosol)
   Genes: 871586.3.1658_56.peg

98. Hesperetin 3 7-Diglucuronide beta-glucuronidase
   Water + Hesperetin 3,7-Diglucuronide => D-glucuronate + Hesperetin 3-O-Glucuronide (Aglycone Of Hesperidin)  (cytosol)
   Genes: 871586.3.1658_56.peg

99. Hesperetin 3-O-Glucuronide (Aglycone Of Hesperidin) beta-glucuronidase
   Water + Hesperetin 3-O-Glucuronide (Aglycone Of Hesperidin) => D-glucuronate + Hesperetin  (cytosol)
   Genes: 871586.3.1658_56.peg

100. Hesperetin 3-O-Glucuronide 7-Sulfate beta-glucuronidase
   Water + Hesperetin 3-O-Glucuronide 7-Sulfate => D-glucuronate + proton + Hesperetin 7-O-Sulfate  (cytosol)
   Genes: 871586.3.1658_56.peg

101. Hesperetin 7-O-Glucuronide 3-Sulfate beta-glucuronidase
   Water + Hesperetin 7-O-Glucuronide 3-Sulfate => D-glucuronate + proton + Hesperetin 3-O-Sulfate  (cytosol)
   Genes: 871586.3.1658_56.peg

102. ibuprofen acyl glucuronide beta-glucuronidase
   Water + ibuprofen acyl glucuronide => D-glucuronate + proton + ibuprofen-S  (cytosol)
   Genes: 871586.3.1658_56.peg

103. Indomethacin Glucuronide beta-glucuronidase
   Water + Indomethacin Glucuronide => D-glucuronate + proton + Indomethacin  (cytosol)
   Genes: 871586.3.1658_56.peg

104. Indanyl Glucuronide M1 beta-glucuronidase
   Water + Indanyl Glucuronide M1 => D-glucuronate + proton + Indinavir  (cytosol)
   Genes: 871586.3.1658_56.peg

105. Isosorbide 5-Mononitrate 2-Beta-D-Glucuronide beta-glucuronidase
   Water + Isosorbide 5-Mononitrate 2-Beta-D-Glucuronide => D-glucuronate + Isosorbide 5-Mononitrate  (cytosol)
   Genes: 871586.3.1658_56.peg

106. Ketoprofen Glucuronide beta-glucuronidase
   Water + Ketoprofen Glucuronide => D-glucuronate + proton + Ketoprofen (2-(3-Benzoylphenyl)Propionic Acid)  (cytosol)
   Genes: 871586.3.1658_56.peg

107. Losartan-N1-glucuronide beta-glucuronidase
   Water + Losartan-N1-glucuronide => D-glucuronate + proton + Losartan  (cytosol)
   Genes: 871586.3.1658_56.peg

108. Losartan-M4 (glucuronide derivative) beta-glucuronidase
   Water + Losartan-M4 (glucuronide derivative) => D-glucuronate + proton + Losartan-E3174/ losartan-M6  (cytosol)
   Genes: 871586.3.1658_56.peg

109. Losartan-N2-glucuronide / Losartan-M7 beta-glucuronidase
   Water + Losartan-N2-glucuronide / Losartan-M7 => D-glucuronate + proton + Losartan  (cytosol)
   Genes: 871586.3.1658_56.peg

110. Midazolam-glucuronide beta-glucuronidase
   Water + Midazolam-Glucuronide => D-glucuronate + proton + Midazolam  (cytosol)
   Genes: 871586.3.1658_56.peg

111. Midazolam Glucuronide beta-glucuronidase
   Water + Midazolam Glucuronide => D-glucuronate + Midazolam  (cytosol)
   Genes: 871586.3.1658_56.peg

112. Misonidazole Glucuronide beta-glucuronidase
   Water + Misonidazole Glucuronide => D-glucuronate + Misonidazole  (cytosol)
   Genes: 871586.3.1658_56.peg

113. Morphine 3-Glucuronide beta-glucuronidase
   Water + Morphine 3-Glucuronide => D-glucuronate + proton + Morphine  (cytosol)
   Genes: 871586.3.1658_56.peg

114. Morphine 6-Glucuronide beta-glucuronidase
   Water + Morphine 6-Glucuronide => D-glucuronate + proton + Morphine  (cytosol)
   Genes: 871586.3.1658_56.peg

115. Metronidazole Beta-D-Glucuronide beta-glucuronidase
   Water + Metronidazole Beta-D-Glucuronide => D-glucuronate + Metronidazole  (cytosol)
   Genes: 871586.3.1658_56.peg

116. Nisoldipine (M5) Glucuronide beta-glucuronidase
   Water + Nisoldipine (M5) Glucuronide => D-glucuronate + proton + Nisoldipine (M5)  (cytosol)
   Genes: 871586.3.1658_56.peg

117. Norverapamil Glucuronide beta-glucuronidase
   Water + proton + Norverapamil Glucuronide => D-glucuronate + Norverapamil  (cytosol)
   Genes: 871586.3.1658_56.peg

118. beta-glucuronidase reaction product export Norverapamil, periplasmatic
   Norverapamil [cytosol] => Norverapamil [periplasm]

119. Nitrazepam Microbiota nitroreduction, periplasmatic
   3 proton [periplasm] + 3 Nicotinamide adenine dinucleotide phosphate - reduced [cytosol] + Nitrazepam, Benzalin, Neozepam [periplasm] <=> 7-Amino Nitrozepam [periplasm] + 2 Water [periplasm] + 3 Nicotinamide adenine dinucleotide phosphate [cytosol]

120. N-Hydroxylated Phenacetin Glucuronide beta-glucuronidase
   N-Hydroxylated Phenacetin Glucuronide + Water => N-Hydroxylated Phenacetin + D-glucuronate  (cytosol)
   Genes: 871586.3.1658_56.peg

121. O-Desmethylepigalantamine Glucuronide beta-glucuronidase
   Water + O-Desmethylepigalantamine Glucuronide => D-glucuronate + O-Desmethylepigalantamine  (cytosol)
   Genes: 871586.3.1658_56.peg

122. O-Desmethylgalantamine Glucuronide beta-glucuronidase
   Water + O-Desmethylgalantamine Glucuronide => D-glucuronate + O-Desmethylgalantamine  (cytosol)
   Genes: 871586.3.1658_56.peg

123. Etravarine Monohydroxylated Glucuronide (M7) beta-glucuronidase
   Water + Etravarine Monohydroxylated Glucuronide (M7) => D-glucuronate + proton + Etravarine Monohydroxylated (M1, M2, M3)  (cytosol)
   Genes: 871586.3.1658_56.peg

124. Phenobarbital O-Glucuronide beta-glucuronidase
   Water + Phenobarbital O-Glucuronide => D-glucuronate + P-Hydroxyphenobarbital  (cytosol)
   Genes: 871586.3.1658_56.peg

125. 3-(3-Hydroxyphenyl)Propionate Glucuronide beta-glucuronidase
   Water + 3-(3-Hydroxyphenyl)Propionate Glucuronide => D-glucuronate + p-hydroxyphenylpropionic acid  (cytosol)
   Genes: 871586.3.1658_56.peg

126. Phenacetin Glucuronide beta-glucuronidase
   Water + Phenacetin Glucuronide => N-Hydroxylated Phenacetin + D-glucuronate  (cytosol)
   Genes: 871586.3.1658_56.peg

127. Probenecid Acyl Beta-D-Glucuronide beta-glucuronidase
   Water + Probenecid Acyl Beta-D-Glucuronide => D-glucuronate + proton + Probenecid  (cytosol)
   Genes: 871586.3.1658_56.peg

128. Prontosil Glucuronide beta-glucuronidase
   Water + Prontosil Glucuronide => D-glucuronate + Prontosil  (cytosol)
   Genes: 871586.3.1658_56.peg

129. Propranolol Glucuronide beta-glucuronidase
   Water + Propranolol Glucuronide => D-glucuronate + Propranolol  (cytosol)
   Genes: 871586.3.1658_56.peg

130. Paroxetine Mii Glucuronide beta-glucuronidase
   Water + Paroxetine Mii Glucuronide => D-glucuronate + proton + Paroxetine Mii  (cytosol)
   Genes: 871586.3.1658_56.peg

131. Paroxetine Mi Glucuronide beta-glucuronidase
   Water + Paroxetine Mi Glucuronide => D-glucuronate + proton + Paroxetine Mi  (cytosol)
   Genes: 871586.3.1658_56.peg

132. pitavastatin-glucuronide beta-glucuronidase
   2 Water + pitavastatin-glucuronide => 2 D-glucuronate + 2 proton + pitavastatin  (cytosol)
   Genes: 871586.3.1658_56.peg

133. pravastatin glucuronide beta-glucuronidase
   Water + pravastatin glucuronide => D-glucuronate + pravastatin  (cytosol)
   Genes: 871586.3.1658_56.peg

134. Lactam N-Glucuronide Of R406 beta-glucuronidase
   Water + Lactam N-Glucuronide Of R406 => D-glucuronate + proton + R406  (cytosol)
   Genes: 871586.3.1658_56.peg

135. Glucuronide R529 beta-glucuronidase
   Water + Glucuronide R529 => D-glucuronate + proton + R529  (cytosol)
   Genes: 871586.3.1658_56.peg

136. Regorafenib-glucuronide beta-glucuronidase
   Water + regorafenib-N-ß-glucuronide => D-glucuronate + proton + Regorafenib  (cytosol)
   Genes: 871586.3.1658_56.peg

137. Repaglinide Acyl-Beta-D-Glucuronide beta-glucuronidase
   Water + Repaglinide Acyl-Beta-D-Glucuronide => D-glucuronate + proton + Repaglinide  (cytosol)
   Genes: 871586.3.1658_56.peg

138. SKF 104557 Carbamyl Glucuronide beta-glucuronidase
   Water + SKF 104557 Carbamyl Glucuronide => Carbon dioxide + D-glucuronate + proton + SKF 104557 (N-Despropyl Ropinirole)  (cytosol)
   Genes: 871586.3.1658_56.peg

139. SKF 96990 Glucuronide beta-glucuronidase
   Water + SKF 96990 Glucuronide => D-glucuronate + SKF 96990  (cytosol)
   Genes: 871586.3.1658_56.peg

140. SKF 89124 Glucuronide beta-glucuronidase
   Water + SKF 89124 Glucuronide => D-glucuronate + Hydroxy Ropinirole  (cytosol)
   Genes: 871586.3.1658_56.peg

141. rosuvastatin-glucuronide beta-glucuronidase
   2 Water + rosuvastatin-glucuronide => 2 D-glucuronate + 2 proton + rosuvastatin  (cytosol)
   Genes: 871586.3.1658_56.peg

142. R-6-Hydroxywarfarin Glucuronate beta-glucuronidase
   R-6-Hydroxywarfarin Glucuronate + Water => R-6-Hydroxywarfarin + D-glucuronate + 2 proton  (cytosol)
   Genes: 871586.3.1658_56.peg

143. R-7-Hydroxy Warfarin Glucuronate beta-glucuronidase
   R-7-Hydroxy Warfarin Glucuronate + Water => R-7-Hydroxywarfarin + D-glucuronate + 2 proton  (cytosol)
   Genes: 871586.3.1658_56.peg

144. R-8-Hydroxywarfarin Glucuronate beta-glucuronidase
   R-8-Hydroxywarfarin Glucuronate + Water => R-8-Hydroxywarfarin + D-glucuronate + 2 proton  (cytosol)
   Genes: 871586.3.1658_56.peg

145. SCH 488128 beta-glucuronidase
   Water + SCH 488128 => Ezetimibe + D-glucuronate  (cytosol)
   Genes: 871586.3.1658_56.peg

146. SCH 57871 Glucuronide beta-glucuronidase
   Water + SCH 57871 Glucuronide => D-glucuronate + SCH 57871  (cytosol)
   Genes: 871586.3.1658_56.peg

147. Selenate reductase (2-demethylmenaquinone), periplasmatic
   2-Demethylmenaquinol 8 [cytosol] + selenate [periplasm] => 2-Demethylmenaquinone 8 [cytosol] + Water [periplasm] + selenite [periplasm]

148. Selenate reductase (Menaquinol), periplasmatic
   Menaquinol 8 [cytosol] + selenate [periplasm] => Water [periplasm] + Menaquinone 8 [cytosol] + selenite [periplasm]

149. Nw 1689 Acyl Glucuronide beta-glucuronidase
   Water + Nw 1689 Acyl Glucuronide => D-glucuronate + proton + Nw 1689 (N-Dealkylated Safinamide)  (cytosol)
   Genes: 871586.3.1658_56.peg

150. Sulfathiazole Glucuronide beta-glucuronidase
   Water + Sulfathiazole Glucuronide => D-glucuronate + Sulfathiazole  (cytosol)
   Genes: 871586.3.1658_56.peg

151. simvastatin-acyl-glucuronide beta-glucuronidase
   Water + simvastatin-acyl-glucuronide => D-glucuronate + proton + simvastatin dihydroxy acid form  (cytosol)
   Genes: 871586.3.1658_56.peg

152. 2-Sulfamoylacetylphenol Glucuronide beta-glucuronidase
   Water + 2-Sulfamoylacetylphenol Glucuronide => D-glucuronate + proton + 2-Sulfamoylacetylphenol  (cytosol)
   Genes: 871586.3.1658_56.peg

153. SN38 glucuronide beta-glucuronidase
   Water + SN38 glucuronide => D-glucuronate + proton + SN-38  (cytosol)
   Genes: 871586.3.1658_56.peg

154. Sulfinpyrazone Glucuronide beta-glucuronidase
   Water + Sulfinpyrazone Glucuronide => D-glucuronate + Sulfinpyrazone  (cytosol)
   Genes: 871586.3.1658_56.peg

155. Sulfinpyrazone Sulfone Glucuronide beta-glucuronidase
   Water + Sulfinpyrazone Sulfone Glucuronide => D-glucuronate + Sulfinpyrazone Sulfone  (cytosol)
   Genes: 871586.3.1658_56.peg

156. Sitagliptin M3 (Ether Glucuronide Conjugate Of A Hydroxylated Derivative) beta-glucuronidase
   Water + Sitagliptin M3 (Ether Glucuronide Conjugate Of A Hydroxylated Derivative) => D-glucuronate + Sitagliptin  (cytosol)
   Genes: 871586.3.1658_56.peg

157. Sitagliptin M4 (N-Carbomyl Glucuronide Conjugate) beta-glucuronidase
   Water + proton + Sitagliptin M4 (N-Carbomyl Glucuronide Conjugate) => Carbon dioxide + D-glucuronate + Sitagliptin  (cytosol)
   Genes: 871586.3.1658_56.peg

158. S-4-Hydroxywarfarin Glucuronate beta-glucuronidase
   S-4-Hydroxywarfarin Glucuronate + Water => S-4-Hydroxywarfarin + D-glucuronate + 2 proton  (cytosol)
   Genes: 871586.3.1658_56.peg

159. S-6-Hydroxywarfarin Glucuronate beta-glucuronidase
   S-6-Hydroxywarfarin Glucuronate + Water => S-6-Hydroxywarfarin + D-glucuronate + 2 proton  (cytosol)
   Genes: 871586.3.1658_56.peg

160. N-(2-Methyl-3-Chlorophenyl)-Anthranilic Acid beta-glucuronidase
   Water + N-(2-Methyl-3-Chlorophenyl)-Anthranilic Acid => D-glucuronate + proton + Tolfenamic Acid  (cytosol)
   Genes: 871586.3.1658_56.peg

161. Troglitazone Glucuronide beta-glucuronidase
   Water + Troglitazone Glucuronide => D-glucuronate + Troglitazone  (cytosol)
   Genes: 871586.3.1658_56.peg

162. NAD(P) transhydrogenase, periplasmatic, EC 1.6.1.1
   2 proton [periplasm] + Nicotinamide adenine dinucleotide - reduced [cytosol] + Nicotinamide adenine dinucleotide phosphate [cytosol] => 2 proton [cytosol] + Nicotinamide adenine dinucleotide [cytosol] + Nicotinamide adenine dinucleotide phosphate - reduced [cytosol]

163. N-(2-Hydroxymethyl-3-Chlorophenyl)-Anthranilic Acid beta-glucuronidase
   Water + N-(2-Hydroxymethyl-3-Chlorophenyl)-Anthranilic Acid => D-glucuronate + proton + Tolfenamic Acid 2  (cytosol)
   Genes: 871586.3.1658_56.peg

164. N-(2-Hydroxymethyl-3-Chloro-4-Hydroxyphenyl)-Anthranilic Acid beta-glucuronidase
   Water + N-(2-Hydroxymethyl-3-Chloro-4-Hydroxyphenyl)-Anthranilic Acid => D-glucuronate + proton + Tolfenamic Acid 2A  (cytosol)
   Genes: 871586.3.1658_56.peg

165. N-(2-Formyl-3-Chlorophenyl) Anthranilic Acid beta-glucuronidase
   Water + N-(2-Formyl-3-Chlorophenyl) Anthranilic Acid => D-glucuronate + proton + Tolfenamic Acid 3  (cytosol)
   Genes: 871586.3.1658_56.peg

166. Tolfenamic Acid M4A beta-glucuronidase
   Water + Tolfenamic Acid M4A => D-glucuronate + proton + Tolfenamic Acid 1A  (cytosol)
   Genes: 871586.3.1658_56.peg

167. N-(2-Methyl-3- Chloro-4-Hydroxyphenyl)-Anthranilic Acid beta-glucuronidase
   Water + N-(2-Methyl-3- Chloro-4-Hydroxyphenyl)-Anthranilic Acid => D-glucuronate + proton + Tolfenamic Acid 1A  (cytosol)
   Genes: 871586.3.1658_56.peg

168. Tolfenamic Acid M5A beta-glucuronidase
   Water + Tolfenamic Acid M5A => D-glucuronate + Tolfenamic Acid 1B  (cytosol)
   Genes: 871586.3.1658_56.peg

169. Tolfenamic Acid M5B beta-glucuronidase
   Water + Tolfenamic Acid M5B => D-glucuronate + N-(2-Methyl-3-Chloro-5-Hydroxyphenyl)-Anthranilic Acid  (cytosol)
   Genes: 871586.3.1658_56.peg

170. N-(2-Methyl-3-Chloro-5-Hydroxyphenyl)-Anthranilic Acid beta-glucuronidase
   Water + N-(2-Methyl-3-Chloro-5-Hydroxyphenyl)-Anthranilic Acid => D-glucuronate + proton + Tolfenamic Acid 1B  (cytosol)
   Genes: 871586.3.1658_56.peg

171. N-(2-Carboxy-3-Chlorophenyl)-Anthranilic Acid beta-glucuronidase
   Water + N-(2-Carboxy-3-Chlorophenyl)-Anthranilic Acid => D-glucuronate + proton + Tolfenamic Acid 4  (cytosol)
   Genes: 871586.3.1658_56.peg

172. N-(2-Methyl-3-Chloro-4-Metoxyphenyl)-Anthranilic Acid beta-glucuronidase
   Water + N-(2-Methyl-3-Chloro-4-Metoxyphenyl)-Anthranilic Acid => D-glucuronate + proton + Tolfenamic Acid 1X  (cytosol)
   Genes: 871586.3.1658_56.peg

173. Telmisartan Glucuronide beta-glucuronidase
   Water + Telmisartan Glucuronide => D-glucuronate + proton + Telmisartan  (cytosol)
   Genes: 871586.3.1658_56.peg

174. Tolcapone N-Acetyl Amino Glucuronide beta-glucuronidase
   Water + Tolcapone N-Acetyl Amino Glucuronide => D-glucuronate + Tolcapone N-Acetyl Amino Metabolite  (cytosol)
   Genes: 871586.3.1658_56.peg

175. Tolcapone Amine Glucuronide beta-glucuronidase
   Water + Tolcapone Amine Glucuronide => D-glucuronate + Tolcapone Amine Derivative  (cytosol)
   Genes: 871586.3.1658_56.peg

176. Tolcapone 3-Beta-D-Glucuronide beta-glucuronidase
   Water + Tolcapone 3-Beta-D-Glucuronide => D-glucuronate + Tolcapone  (cytosol)
   Genes: 871586.3.1658_56.peg

177. Tempol 1-O-Glucuronide And 4-O-Glucoside beta-glucuronidase
   Water + Tempol 1-O-Glucuronide And 4-O-Glucoside => D-glucuronate + proton + Tempol 4-O-Glucoside  (cytosol)
   Genes: 871586.3.1658_56.peg

178. Tempol 4-O-Glucuronide beta-glucuronidase
   Water + Tempol 4-O-Glucuronide => D-glucuronate + proton + Tempol Hydroxylamine  (cytosol)
   Genes: 871586.3.1658_56.peg

179. thiomethyl-sulphoxide-acetaminophen-glucuronide beta-glucuronidase
   Water + thiomethyl-sulphoxide-acetaminophen-glucuronide => D-glucuronate + thiomethyl-sulphoxide-conjugate-acetaminophen  (cytosol)
   Genes: 871586.3.1658_56.peg

180. Eltrombopag M3 (Glucuronide Conjugate) beta-glucuronidase
   2 S-Adenosyl-L-homocysteine + Eltrombopag M3 (Glucuronide Conjugate) + 4 proton + 2 Nicotinamide adenine dinucleotide - reduced => 2 S-Adenosyl-L-methionine + D-glucuronate + 2 Nicotinamide adenine dinucleotide + Sb-611855 (Intermediate Of M3)  (cytosol)
   Genes: 871586.3.1658_56.peg

181. glucuronide-conjugate of 3-methoxy-acetaminophen beta-glucuronidase
   S-Adenosyl-L-methionine + glucuronide-conjugate of 3-methoxy-acetaminophen + Water => 3-methoxy-acetaminophen + S-Adenosyl-L-homocysteine + D-glucuronate + proton  (cytosol)
   Genes: 871586.3.1658_56.peg

Subsystem: Drug metabolism